# Histidine metabolism - Nocardioides sp. S5-5
KEGG pathway nocs00340
Organism: Nocardioides sp. S5-5
Genes are placed on KEGG's reference pathway by orthology. The organism may not use every step.
Only part of this genome's gene assignments is listed here.
Class: Metabolism > Amino acid metabolism

Reactions:
* L-Histidinol => L-Histidinal. L-Histidinol + NAD+ <=> L-Histidinal + NADH + H+ (R03012, EC 1.1.1.23). Catalysed by histidinol dehydrogenase: hisD (ACUP6Y_13665).
* L-Histidinal => L-Histidine. L-Histidinal + H2O + NAD+ <=> L-Histidine + NADH + H+ (R01163, EC 1.1.1.23). Catalysed by histidinol dehydrogenase: hisD.
* L-Histidine => Urocanate. L-Histidine <=> Urocanate + Ammonia (R01168, EC 4.3.1.3). Catalysed by histidine ammonia-lyase: hutH (ACUP6Y_10575).
* Urocanate => 4-Imidazolone-5-propanoate. 4-Imidazolone-5-propanoate <=> Urocanate + H2O (R02914, EC 4.2.1.49). Catalysed by urocanate hydratase: hutU (ACUP6Y_10580).
